Starch and sucrose metabolism - Pseudomonas aeruginosa PAO1-VE13
KEGG pathway paev00500
Organism: Pseudomonas aeruginosa PAO1-VE13 (Prokaryotes > Bacteria > other Gammaproteobacteria > Pseudomonas)
The steps and any description are KEGG's general ones. This genome's genes are matched to them by orthology.
Class: Metabolism > Carbohydrate metabolism

Trehalose biosynthesis, D-glucose-1P => trehalose (module M00565, partly present)
(1) D-Glucose 1-phosphate => ADP-glucose. Reaction R00948. No gene is listed for this step.
(2) ADP-glucose => Amylose. ADP-glucose + Amylose <=> ADP + Amylose (R02421, EC 2.4.1.21). Catalysed by starch synthase: glgA (N297_2235).
(3) Amylose <=> Starch (R02110, EC 2.4.1.18). Catalysed by 1,4-alpha-glucan branching enzyme: glgB (N297_2223).
(4) Starch => Maltodextrin. Starch + n H2O <=> (n+1) Maltodextrin (R11261, EC 3.2.1.68). Catalysed by isoamylase: glgX (N297_2230).
(5) Maltodextrin <=> 1-alpha-D-[(1->4)-alpha-D-Glucosyl](n-1)-alpha-D-glucopyranoside (R01824, EC 5.4.99.15). Catalysed by (1->4)-alpha-D-glucan 1-alpha-D-glucosylmutase: treY (N297_2232).
(6) 1-alpha-D-[(1->4)-alpha-D-Glucosyl](n-1)-alpha-D-glucopyranoside => alpha,alpha-Trehalose. 1-alpha-D-[(1->4)-alpha-D-Glucosyl](n-1)-alpha-D-glucopyranoside + H2O <=> alpha,alpha-Trehalose + Maltodextrin (R11256, EC 3.2.1.141). Catalysed by maltooligosyltrehalose trehalohydrolase: treZ (N297_2234).

Glycogen degradation, glycogen => glucose-6P (module M00855, partly present)
(1) Starch => D-Glucose 1-phosphate. Starch + Orthophosphate <=> Amylose + D-Glucose 1-phosphate (R02111, EC 2.4.1.1). Catalysed by glycogen phosphorylase: glgP (N297_2212); 4-alpha-glucanotransferase: malQ (N297_2233).
(2) D-Glucose 1-phosphate <=> D-Glucose 6-phosphate (R08639, EC 5.4.2.2). Catalysed by phosphomannomutase / phosphoglucomutase: algC (N297_5502).

Further reactions
D-Glucose 1-phosphate => UDP-glucose. UTP + D-Glucose 1-phosphate <=> Diphosphate + UDP-glucose (R00289, EC 2.7.7.9). Catalysed by UTP--glucose-1-phosphate uridylyltransferase: galU (N297_2087).
D-Glucose => D-Glucose 6-phosphate. ATP + D-Glucose <=> ADP + D-Glucose 6-phosphate (R00299, EC 2.7.1.2). Catalysed by glucokinase: glk (N297_3304).
alpha,alpha-Trehalose => D-Glucose. alpha,alpha-Trehalose + H2O <=> 2 D-Glucose (R00010, EC 3.2.1.28). Catalysed by alpha,alpha-trehalase: N297_2488.
D-Glucose 6-phosphate <=> D-Fructose 6-phosphate (R00771, EC 5.3.1.9). Catalysed by glucose-6-phosphate isomerase: N297_4896.
alpha-Maltose 1-phosphate => Amylose. alpha-Maltose 1-phosphate + Amylose(n) <=> Orthophosphate + Amylose(n+2) (R09994, EC 2.4.99.16). Catalysed by starch synthase (maltosyl-transferring): N297_2221.
Cellobiose => D-Glucose. Cellobiose + H2O <=> 2 D-Glucose (R00306, EC 3.2.1.21). Catalysed by beta-glucosidase: bglX (N297_1773).
Cellodextrin => Cellobiose + D-Glucose. Cellodextrin + (n-2) H2O <=> (n-2) D-Glucose + Cellobiose (R02887, EC 3.2.1.21). Catalysed by beta-glucosidase: bglX.
Starch <=> Dextrin + Maltose (R02112, EC 3.2.1.1). Catalysed by maltose alpha-D-glucosyltransferase / alpha-amylase: treS (N297_2222).
Maltose <=> alpha,alpha-Trehalose (R01557, EC 5.4.99.16). Catalysed by maltose alpha-D-glucosyltransferase / alpha-amylase: treS.
Maltose => D-Glucose + Amylose. Amylose + n D-Glucose <=> n Maltose (R05196, EC 2.4.1.25). Catalysed by 4-alpha-glucanotransferase: malQ.
Maltodextrin => Maltose. Maltodextrin + H2O <=> Maltose (R11262, EC 3.2.1.1). Catalysed by maltose alpha-D-glucosyltransferase / alpha-amylase: treS.
D-Fructose => D-Fructose 6-phosphate. ATP + D-Fructose <=> ADP + D-Fructose 6-phosphate (R00760, EC 2.7.1.4). Catalysed by fructokinase: N297_2418.
beta-D-Glucoside => D-Glucose. beta-D-Glucoside + H2O <=> D-Glucose + ROH (R03527, EC 3.2.1.21). Catalysed by beta-glucosidase: bglX.
